Model Exported from COBRA Toolbox (hongzhonglu/yeast_GEM_multi_omics_analysis): Starch and sucrose metabolism
Organism: Saccharomyces cerevisiae S288C
7 reactions and 19 genes.

1. 1,3-beta-glucan synthase
   UDP-D-glucose => (1->3)-beta-D-glucan + H+ + UDP  (cytoplasm)
   Genes: (RHO1 [YPR165W] and FKS1 [YLR342W]) or (RHO1 [YPR165W] and GSC2 [YGR032W]) or (RHO1 [YPR165W] and FKS3 [YMR306W])
   Note: MetaNetX ID curated (PR #220)

2. 1,6-beta-glucan synthase
   UDP-D-glucose => (1->6)-beta-D-glucan + H+ + UDP  (cytoplasm)
   Genes: SKN1 [YGR143W] or KRE6 [YPR159W]

3. alpha,alpha-trehalose-phosphate synthase (UDP-forming)
   D-glucose 6-phosphate + UDP-D-glucose => alpha,alpha-trehalose 6-phosphate + H+ + UDP  (cytoplasm)
   Genes: (TPS1 [YBR126C] and TPS2 [YDR074W] and TSL1 [YML100W]) or (TPS1 [YBR126C] and TPS2 [YDR074W] and TPS3 [YMR261C])
   Note: MetaNetX ID curated (PR #220)

4. trehalose-phosphatase
   alpha,alpha-trehalose 6-phosphate + H2O => phosphate + trehalose  (cytoplasm)
   Genes: (TPS1 [YBR126C] and TPS2 [YDR074W] and TSL1 [YML100W]) or (TPS1 [YBR126C] and TPS2 [YDR074W] and TPS3 [YMR261C])

5. exo-1,3-beta-glucan glucohydrase
   (1->3)-beta-D-glucan + H2O => D-glucose  (cytoplasm)
   Genes: EXG2 [YDR261C] or BGL2 [YGR282C] or EXG1 [YLR300W] or DSE4 [YNR067C] or SPR1 [YOR190W]

6. glycogen (starch) synthase
   UDP-D-glucose => glycogen + H+ + UDP  (cytoplasm)
   Genes: (GSY1 [YFR015C] and GLG2 [YJL137C]) or (GSY1 [YFR015C] and GLG1 [YKR058W]) or (GLG2 [YJL137C] and GSY2 [YLR258W]) or (GLG1 [YKR058W] and GSY2 [YLR258W])
   Note: MetaNetX ID curated (PR #220) | model.S(610,399) curated (PR #222)

7. alpha-glucosidase
   H2O + 6-O-alpha-D-glucopyranosyl-D-fructofuranose => D-fructose + D-glucose  (cytoplasm)